De Novo Triacylglycerol Biosynthesis TG(14:1(9Z)/16:1(9Z)/20:2(11Z,14Z)) (SMP0088441, PW089460)

Organism: Rattus norvegicus
Category: Metabolic

Reactions:
1. NADH + Dihydroxyacetone phosphate + Hydrogen Ion => NAD + Glycerol 3-phosphate; catalysed by Glycerol-3-phosphate dehydrogenase [NAD(+)], cytoplasmic (Gpd1l)
2. Myristoleoyl-CoA + Glycerol 3-phosphate => Coenzyme A + LPA(14:1(9Z)/0:0); catalysed by Glycerol-3-phosphate acyltransferase 2, mitochondrial (Gpat2)
3. Transport: LPA(14:1(9Z)/0:0) [Mitochondrial Outer Membrane] => LPA(14:1(9Z)/0:0) [Endoplasmic Reticulum Membrane]
4. LPA(14:1(9Z)/0:0) + Palmitoleyl-CoA => Coenzyme A + PA(14:1(9Z)/16:1(9Z)); catalysed by 1-acylglycerol-3-phosphate O-acyltransferase 1
5. PA(14:1(9Z)/16:1(9Z)) + Water => Phosphate + DG(14:1(9Z)/16:1(9Z)/0:0); catalysed by Lipin 2
6. Eicosadienoyl-CoA + DG(14:1(9Z)/16:1(9Z)/0:0) => Coenzyme A + TG(14:1(9Z)/16:1(9Z)/20:2(11Z,14Z)); catalysed by Diacylglycerol O-acyltransferase (Dgat1)

Linked pathways:
Glycolysis via Dihydroxyacetone phosphate

Proteins:
Glycerol-3-phosphate dehydrogenase [NAD(+)] (Gpd1l, D3ZAP9); Glycerol-3-phosphate acyltransferase 2, mitochondrial (Gpat2, D3ZI76); 1-acylglycerol-3-phosphate O-acyltransferase 1; Lipin 2; Diacylglycerol O-acyltransferase 1 (Dgat1, Q9ERM3)

Metabolites:
Coenzyme A; DG(14:1(9Z)/16:1(9Z)/0:0); Dihydroxyacetone phosphate; Eicosadienoyl-CoA; Glycerol 3-phosphate; Hydrogen Ion; LPA(14:1(9Z)/0:0); Myristoleoyl-CoA; NAD; NADH; PA(14:1(9Z)/16:1(9Z)); Palmitoleyl-CoA; Phosphate; TG(14:1(9Z)/16:1(9Z)/20:2(11Z,14Z)); Water

Description:
A triglyceride (TG, triacylglycerol, TAG, or triacylglyceride) is an ester derived from glycerol and three fatty acids. Triglycerides are the main constituents of body fat in humans and other animals, as well as vegetable fat. They are also present in the blood to enable the bidirectional transference of adipose fat and blood glucose from the liver, and are a major component of human skin oils (Wikipedia). De novo biosynthesis of triglycerides is also known as the phosphatidic acid pathway, and it is mainly associated with the liver and adipose tissue. All membrane-localized enzymes are coloured dark green in the image. First, dihydroxyacetone phosphate (or glycerone phosphate) from glycolysis is used by the cytosolic enzyme glycerol-3-phosphate dehydrogenase [NAD(+)] to synthesize sn-glycerol 3-phosphate. Second, the mitochondrial outer membrane enzyme glycerol-3-phosphate acyltransferase esterifies an acyl-group to the sn-1 position of sn-glycerol 3-phosphate to form 1-acyl-sn-glycerol 3-phosphate (lysophosphatidic acid or LPA). The next three steps are localized to the endoplasmic reticulum membrane. The enzyme 1-acyl-sn-glycerol-3-phosphate acyltransferase converts LPA into phosphatidic acid (1,2-diacyl-sn-glycerol 3-phosphate) by esterifying an acyl-group to the sn-2 position of the glycerol backbone. Next, magnesium-dependent phosphatidate phosphatase catalyzes the conversion of phosphatidic acid into diacylglycerol. Last, the enzyme diacylglycerol O-acyltransferase synthesizes triacylglycerol from diacylglycerol and a fatty acyl-CoA.